Pathway: Microbial metabolism in diverse environments - Williamsoniiplasma luminosum
KEGG pathway elj01120
Organism: Williamsoniiplasma luminosum (Prokaryotes > Bacteria > Mycoplasmatota > Williamsoniiplasma)
Projected from a reference pathway through KEGG orthologs, so not all of it need apply to this organism.
Class: Pathway map

## Phosphate acetyltransferase-acetate kinase pathway, acetyl-CoA => acetate (module M00579, complete in this genome)
Step 1: Acetyl-CoA <=> Acetyl phosphate. Acetyl-CoA + Orthophosphate <=> CoA + Acetyl phosphate (R00230, EC 2.3.1.8). Catalysed by phosphate acetyltransferase: eutD (ELUMI_v1c00040).
Step 2: Acetyl phosphate <=> Acetate. ATP + Acetate <=> ADP + Acetyl phosphate (R00315, EC 2.7.2.1). Catalysed by acetate kinase: ackA (ELUMI_v1c00030).

## Reductive pentose phosphate cycle (Calvin cycle) (module M00165, partly present)
Step 1: CO2 + D-Ribulose 1,5-bisphosphate <=> 3-Phospho-D-glycerate. Reaction R00024. No gene is listed for this step.
Step 2: 3-Phospho-D-glycerate <=> 3-Phospho-D-glyceroyl phosphate. ATP + 3-Phospho-D-glycerate <=> ADP + 3-Phospho-D-glyceroyl phosphate (R01512, EC 2.7.2.3). Catalysed by phosphoglycerate kinase: pgk (ELUMI_v1c03420).
Step 3: 3-Phospho-D-glyceroyl phosphate <=> D-Glyceraldehyde 3-phosphate. D-Glyceraldehyde 3-phosphate + Orthophosphate + NAD+ <=> 3-Phospho-D-glyceroyl phosphate + NADH + H+ (R01061, EC 1.2.1.12). Catalysed by glyceraldehyde 3-phosphate dehydrogenase (phosphorylating): gap (ELUMI_v1c03410).
Step 4: D-Glyceraldehyde 3-phosphate <=> Glycerone phosphate (R01015, EC 5.3.1.1). Catalysed by triosephosphate isomerase (TIM): tpiA (ELUMI_v1c08660).
Step 5: D-Glyceraldehyde 3-phosphate + Glycerone phosphate <=> D-Fructose 1,6-bisphosphate. D-Fructose 1,6-bisphosphate <=> Glycerone phosphate + D-Glyceraldehyde 3-phosphate (R01068, EC 4.1.2.13). Catalysed by fructose-bisphosphate aldolase, class II: fbaA (ELUMI_v1c02370), gatY-kbaY (ELUMI_v1c08160).
Step 6: D-Fructose 1,6-bisphosphate <=> D-Fructose 6-phosphate. D-Fructose 1,6-bisphosphate + H2O <=> D-Fructose 6-phosphate + Orthophosphate (R00762, EC 3.1.3.11). Catalysed by fructose-1,6-bisphosphatase II: glpX (ELUMI_v1c00250).
Step 7: D-Fructose 6-phosphate + D-Glyceraldehyde 3-phosphate <=> D-Erythrose 4-phosphate + D-Xylulose 5-phosphate (R01067, EC 2.2.1.1). Catalysed by transketolase: tkt (ELUMI_v1c04090), tkt (ELUMI_v1c06180).
Step 8: D-Erythrose 4-phosphate + Glycerone phosphate <=> Sedoheptulose 1,7-bisphosphate. Sedoheptulose 1,7-bisphosphate <=> Glycerone phosphate + D-Erythrose 4-phosphate (R01829, EC 4.1.2.13). Catalysed by fructose-bisphosphate aldolase, class II: fbaA, gatY-kbaY.
Step 9: From the product of step 7: D-Erythrose 4-phosphate + D-Fructose 6-phosphate <=> Sedoheptulose 7-phosphate + D-Glyceraldehyde 3-phosphate. Reaction R08575. No gene is listed for this step.
Step 10: From the product of step 8: Sedoheptulose 1,7-bisphosphate <=> Sedoheptulose 7-phosphate. Reaction R01845. No gene is listed for this step.
Step 11: Sedoheptulose 7-phosphate + D-Glyceraldehyde 3-phosphate <=> D-Ribose 5-phosphate + D-Xylulose 5-phosphate (R01641, EC 2.2.1.1). Catalysed by transketolase: tkt.
Step 12: D-Ribose 5-phosphate <=> D-Ribulose 5-phosphate (R01056, EC 5.3.1.6). Catalysed by ribose 5-phosphate isomerase B: rpiB (ELUMI_v1c01080).
Step 13: From the product of step 11: D-Xylulose 5-phosphate <=> D-Ribulose 5-phosphate. D-Ribulose 5-phosphate <=> D-Xylulose 5-phosphate (R01529, EC 5.1.3.1). Catalysed by ribulose-phosphate 3-epimerase: rpe (ELUMI_v1c03550), rpe (ELUMI_v1c04020), rpe (ELUMI_v1c04080).
Step 14: D-Ribulose 5-phosphate <=> D-Ribulose 1,5-bisphosphate. Reaction R01523. No gene is listed for this step.

## Pentose phosphate pathway (Pentose phosphate cycle) (module M00004, partly present)
Step 1: beta-D-Glucose 6-phosphate <=> D-Glucono-1,5-lactone 6-phosphate. Reaction R02736 or R10907. No gene is listed for this step.
Step 2: D-Glucono-1,5-lactone 6-phosphate <=> 6-Phospho-D-gluconate. Reaction R02035. No gene is listed for this step.
Step 3: 6-Phospho-D-gluconate <=> D-Ribulose 5-phosphate. Reaction R01528 or R10221. No gene is listed for this step.
Step 4: D-Ribulose 5-phosphate <=> D-Xylulose 5-phosphate. Reaction R01529 (rpe), as in step 13 of module M00165.
Step 5: From the product of step 3: D-Ribulose 5-phosphate <=> D-Ribose 5-phosphate. Reaction R01056 (rpiB), as in step 12 of module M00165.
Step 6: D-Ribose 5-phosphate + D-Xylulose 5-phosphate <=> Sedoheptulose 7-phosphate + D-Glyceraldehyde 3-phosphate. Reaction R01641 (tkt), as in step 11 of module M00165.
Step 7: Sedoheptulose 7-phosphate + D-Glyceraldehyde 3-phosphate <=> D-Erythrose 4-phosphate + D-Fructose 6-phosphate. Reaction R08575. No gene is listed for this step.
Step 8: D-Erythrose 4-phosphate + D-Xylulose 5-phosphate <=> D-Fructose 6-phosphate + D-Glyceraldehyde 3-phosphate. Reaction R01067 (tkt), as in step 7 of module M00165.
Step 9: D-Fructose 6-phosphate <=> alpha-D-Glucose 6-phosphate. alpha-D-Glucose 6-phosphate <=> D-Fructose 6-phosphate (R13199, EC 5.3.1.9). Catalysed by glucose-6-phosphate isomerase: pgi (ELUMI_v1c03900).
Step 10: alpha-D-Glucose 6-phosphate <=> beta-D-Glucose 6-phosphate (R02739, EC 5.3.1.9). Catalysed by glucose-6-phosphate isomerase: pgi.

## Further reactions
  Glycine <=> L-Serine. 5,10-Methylenetetrahydrofolate + Glycine + H2O <=> Tetrahydrofolate + L-Serine (R00945, EC 2.1.2.1). Catalysed by glycine hydroxymethyltransferase: glyA (ELUMI_v1c01070).
  2-Phospho-D-glycerate <=> Phosphoenolpyruvate. 2-Phospho-D-glycerate <=> Phosphoenolpyruvate + H2O (R00658, EC 4.2.1.11). Catalysed by enolase 1/2/3: eno (ELUMI_v1c08340).
  10-Formyltetrahydrofolate <=> 5,10-Methenyltetrahydrofolate. 5,10-Methenyltetrahydrofolate + H2O <=> 10-Formyltetrahydrofolate + H+ (R01655, EC 3.5.4.9). Catalysed by methylenetetrahydrofolate dehydrogenase (NADP+) / methenyltetrahydrofolate cyclohydrolase: folD (ELUMI_v1c00270).
  5,10-Methenyltetrahydrofolate <=> 5,10-Methylenetetrahydrofolate. 5,10-Methylenetetrahydrofolate + NADP+ <=> 5,10-Methenyltetrahydrofolate + NADPH (R01220, EC 1.5.1.5). Catalysed by methylenetetrahydrofolate dehydrogenase (NADP+) / methenyltetrahydrofolate cyclohydrolase: folD.
  Ascorbate <=> L-Ascorbate 6-phosphate. Protein N(pi)-phospho-L-histidine + Ascorbate <=> Protein histidine + L-Ascorbate 6-phosphate (R07671, EC 2.7.1.194). Catalysed by ascorbate PTS system EIIA or EIIAB component: sgaA (ELUMI_v1c04050); ascorbate PTS system EIIB component: sgaT (ELUMI_v1c04060), sgaB (ELUMI_v1c04070).
  D-Fructose 6-phosphate <=> D-Fructose 1,6-bisphosphate. ATP + D-Fructose 6-phosphate <=> ADP + D-Fructose 1,6-bisphosphate (R00756, EC 2.7.1.11). Catalysed by 6-phosphofructokinase 1: pfkA (ELUMI_v1c08180).
  Pyruvate <=> Phosphoenolpyruvate. ATP + Pyruvate <=> ADP + Phosphoenolpyruvate (R00200, EC 2.7.1.40). Catalysed by pyruvate kinase: pyk (ELUMI_v1c08170).
  Pyruvate <=> Acetyl-CoA. Pyruvate + CoA + NAD+ <=> Acetyl-CoA + CO2 + NADH + H+ (R00209, EC 1.2.1.104). Catalysed by pyruvate dehydrogenase E1 component subunit alpha: pdhA (ELUMI_v1c00080); pyruvate dehydrogenase E1 component subunit beta: pdhB (ELUMI_v1c00070); dihydrolipoyl dehydrogenase: pdhD (ELUMI_v1c00050); pyruvate dehydrogenase E2 component (dihydrolipoyllysine-residue acetyltransferase): pdhC (ELUMI_v1c00060).
  2-Oxoglutarate <=> Succinyl-CoA. 2-Oxoglutarate + CoA + NAD+ <=> Succinyl-CoA + CO2 + NADH + H+ (R08549, EC 1.2.1.105). Catalysed by dihydrolipoyl dehydrogenase: pdhD.
  D-Glyceraldehyde 3-phosphate <=> 3-Phospho-D-glycerate. D-Glyceraldehyde 3-phosphate + NADP+ + H2O <=> 3-Phospho-D-glycerate + NADPH + H+ (R01058, EC 1.2.1.9). Catalysed by glyceraldehyde-3-phosphate dehydrogenase (NADP+): gapN (ELUMI_v1c03990).
  D-Ribose 5-phosphate <=> 5-Phospho-alpha-D-ribose 1-diphosphate. ATP + D-Ribose 5-phosphate <=> AMP + 5-Phospho-alpha-D-ribose 1-diphosphate (R01049, EC 2.7.6.1). Catalysed by ribose-phosphate pyrophosphokinase: prsA (ELUMI_v1c01900).
  L-Serine <=> 5,10-Methylenetetrahydromethanopterin. L-Serine + 5,6,7,8-Tetrahydromethanopterin <=> 5,10-Methylenetetrahydromethanopterin + Glycine + H2O (R09099, EC 2.1.2.1). Catalysed by glycine hydroxymethyltransferase: glyA.
  2-Phospho-D-glycerate <=> 3-Phospho-D-glycerate (R01518, EC 5.4.2.12). Catalysed by 2,3-bisphosphoglycerate-independent phosphoglycerate mutase: gpm (ELUMI_v1c08640).
  alpha-D-Glucose 6-phosphate <=> beta-D-Fructose 6-phosphate (R02740, EC 5.3.1.9). Catalysed by glucose-6-phosphate isomerase: pgi.
  3'-Phosphoadenylyl sulfate <=> Adenylyl sulfate. 3'-Phosphoadenylyl sulfate + H2O <=> Adenylyl sulfate + Orthophosphate (R00508, EC 3.1.3.7). Catalysed by bifunctional oligoribonuclease and PAP phosphatase NrnA: nrnA (ELUMI_v1c02030), ELUMI_v1c02420, nrnA (ELUMI_v1c06750).
  Thiosulfate <=> Sulfite. Thiosulfate + Cyanide ion <=> Sulfite + Thiocyanate (R01931, EC 2.8.1.1). Catalysed by thiosulfate sulfurtransferase: ELUMI_v1c01090.
  Carbamoyl phosphate <=> Ammonia + CO2. ATP + Ammonia + HCO3- <=> ADP + Carbamoyl phosphate + H2O (R00150, EC 2.7.2.2). Catalysed by carbamate kinase: arcC (ELUMI_v1c02280).
  D-Fructose 1-phosphate <=> Glycerone phosphate. D-Fructose 1-phosphate <=> Glycerone phosphate + D-Glyceraldehyde (R02568, EC 4.1.2.13). Catalysed by fructose-bisphosphate aldolase, class II: fbaA, gatY-kbaY.
  D-Glucose 1-phosphate <=> alpha-D-Glucose 6-phosphate (R00959, EC 5.4.2.2). Catalysed by phosphoglucomutase: manB (ELUMI_v1c04440).
  (S)-Lactate <=> Pyruvate. (S)-Lactate + NAD+ <=> Pyruvate + NADH + H+ (R00703, EC 1.1.1.27). Catalysed by L-lactate dehydrogenase: ldh (ELUMI_v1c05960).
  N-Succinyl-LL-2,6-diaminoheptanedioate <=> LL-2,6-Diaminoheptanedioate. N-Succinyl-LL-2,6-diaminoheptanedioate + H2O <=> Succinate + LL-2,6-Diaminoheptanedioate (R02734, EC 3.5.1.18). Catalysed by succinyl-diaminopimelate desuccinylase: ELUMI_v1c07560.
  D-Fructose <=> D-Fructose 1-phosphate. Protein N(pi)-phospho-L-histidine + D-Fructose <=> Protein histidine + D-Fructose 1-phosphate (R03232, EC 2.7.1.202). Catalysed by fructose PTS system EIIBC or EIIC component: fruB (ELUMI_v1c04100), fruA (ELUMI_v1c07790).
  D-Allose 6-phosphate <=> D-Allulose 6-phosphate (R09030, EC 5.3.1.6). Catalysed by ribose 5-phosphate isomerase B: rpiB.
  scyllo-Inositol <=> 2,4,6/3,5-Pentahydroxycyclohexanone. scyllo-Inositol + NADP+ <=> 2,4,6/3,5-Pentahydroxycyclohexanone + NADPH + H+ (R09954, EC 1.1.1.-). Catalysed by scyllo-inositol 2-dehydrogenase (NADP+): ELUMI_v1c03880.

## Modules complete in this genome
  Phosphate acetyltransferase-acetate kinase pathway, acetyl-CoA => acetate (M00579)
